Galactose metabolism in Lactobacillus jensenii
Subsystem of Lactobacillus jensenii 269-3 (Tjmoutinho/Lactobacillus), a genome-scale metabolic model of Lactobacillus jensenii. It holds 10 reactions and 13 genes.
The model file names no subsystems; reactions are grouped by the subsystem or pathway that their identifiers have in BiGG, VMH, KEGG or MetaCyc, so a group may be only a fragment of its pathway.

1. UTP:D-Tagatose 6-phosphate 1-phosphotransferase (rxn02316_c), EC 2.7.1.11
   UTP + D-Tagatose 6-phosphate <-> UDP + H+ + D-Tagatose 1,6-biphosphate  (cytosol)
   Genes: 596325_._3_._peg_._1082 or 596325_._3_._peg_._1083

2. CTP:D-Tagatose 6-phosphate 1-phosphotransferase (rxn02315_c), EC 2.7.1.11
   CTP + D-Tagatose 6-phosphate <-> H+ + CDP + D-Tagatose 1,6-biphosphate  (cytosol)
   Genes: 596325_._3_._peg_._1082 or 596325_._3_._peg_._1083

3. ATP:D-tagatose-6-phosphate 1-phosphotransferase (rxn02314_c), EC 2.7.1.11, 2.7.1.144, 2.7.1.56
   ATP + D-Tagatose 6-phosphate <-> ADP + H+ + D-Tagatose 1,6-biphosphate  (cytosol)
   Genes: 596325_._3_._peg_._76 or 596325_._3_._peg_._829 or (596325_._3_._peg_._1082 or 596325_._3_._peg_._1083) or 596325_._3_._peg_._565

4. ITP:D-Tagatose 6-phosphate 1-phosphotransferase (rxn02317_c), EC 2.7.1.11
   ITP + D-Tagatose 6-phosphate <-> H+ + IDP + D-Tagatose 1,6-biphosphate  (cytosol)
   Genes: 596325_._3_._peg_._1082 or 596325_._3_._peg_._1083

5. UDPglucose 4-epimerase (rxn00214_c), EC 5.1.3.2
   UDP-glucose <-> UDP-galactose  (cytosol)
   Genes: 596325_._3_._peg_._1058 or 596325_._3_._peg_._564

6. UDP-D-galactopyranose furanomutase (rxn00358_c), EC 5.4.99.9
   UDP-galactose <-> UDP-D-galacto-1,4-furanose  (cytosol)
   Genes: 596325_._3_._peg_._1340

7. UTP:alpha-D-galactose-1-phosphate uridylyltransferase (rxn00355_c), EC 2.7.7.10
   UTP + D-Galactose 1-phosphate <-> PPi + UDP-galactose  (cytosol)
   Genes: 596325_._3_._peg_._173 or 596325_._3_._peg_._563 or 596325_._3_._peg_._601

8. sucrose glucohydrolase (rxn00575_c), EC 3.2.1.10, 3.2.1.20, 3.2.1.48
   H2O + Sucrose -> D-Glucose + D-Fructose  (cytosol)
   Genes: 596325_._3_._peg_._1039

9. Lactose 6-phosphate 6-phosphogalactohydrolase (rxn02332_c), EC 3.2.1.85
   H2O + Lactose-6-phosphate -> beta-D-Glucose + 6-Phospho-D-galactose  (cytosol)
   Genes: 596325_._3_._peg_._106

10. ATP:D-galactose 1-phosphotransferase (rxn00808_c), EC 2.7.1.6
   ATP + Galactose <-> ADP + H+ + D-Galactose 1-phosphate  (cytosol)
   Genes: 596325_._3_._peg_._565

Genes: 596325_._3_._peg_._1082, 596325_._3_._peg_._1083, 596325_._3_._peg_._76, 596325_._3_._peg_._829, 596325_._3_._peg_._565, 596325_._3_._peg_._1058, 596325_._3_._peg_._564, 596325_._3_._peg_._1039, 596325_._3_._peg_._1340, 596325_._3_._peg_._173, 596325_._3_._peg_._563, 596325_._3_._peg_._601, 596325_._3_._peg_._106